Organism: Bos taurus
Category: Metabolic

## Reactions
1. NADH + Dihydroxyacetone phosphate + Hydrogen Ion => NAD + Glycerol 3-phosphate; catalyst: Glycerol-3-phosphate dehydrogenase [NAD(+)], cytoplasmic (GPD1)
2. Pentadecanoyl-CoA + Glycerol 3-phosphate => Coenzyme A + LPA(15:0/0:0); catalyst: Dihydroxyacetone phosphate acyltransferase (GNPAT)
3. Transport: LPA(15:0/0:0) [Mitochondrial Outer Membrane] => LPA(15:0/0:0) [Endoplasmic Reticulum Membrane]
4. Arachidonyl-CoA + LPA(15:0/0:0) => Coenzyme A + PA(15:0/20:4(5Z,8Z,11Z,14Z)); catalyst: 1-acyl-sn-glycerol-3-phosphate acyltransferase alpha (AGPAT1)
5. Water + PA(15:0/20:4(5Z,8Z,11Z,14Z)) => DG(15:0/20:4(5Z,8Z,11Z,14Z)/0:0) + Phosphate; catalyst: Lipin 1 (LPIN1)
6. DG(15:0/20:4(5Z,8Z,11Z,14Z)/0:0) + Eicosatetraenoyl-CoA => Coenzyme A + TG(15:0/20:4(5Z,8Z,11Z,14Z)/20:4(8Z,11Z,14Z,17Z)); catalyst: Diacylglycerol O-acyltransferase 1 (DGAT1)

## Linked pathways
Glycolysis via Dihydroxyacetone phosphate

## Proteins
Glycerol-3-phosphate dehydrogenase [NAD(+)], cytoplasmic (GPD1, Q5EA88); Dihydroxyacetone phosphate acyltransferase (GNPAT, A4IF87); Lipin 1 (LPIN1, E1BPE8); Diacylglycerol O-acyltransferase 1 (DGAT1, Q8MK44); 1-acyl-sn-glycerol-3-phosphate acyltransferase alpha (AGPAT1, Q95JH2)

## Metabolites
Arachidonyl-CoA; Coenzyme A; DG(15:0/20:4(5Z,8Z,11Z,14Z)/0:0); Dihydroxyacetone phosphate; Eicosatetraenoyl-CoA; Glycerol 3-phosphate; Hydrogen Ion; LPA(15:0/0:0); NAD; NADH; PA(15:0/20:4(5Z,8Z,11Z,14Z)); Pentadecanoyl-CoA; Phosphate; TG(15:0/20:4(5Z,8Z,11Z,14Z)/20:4(8Z,11Z,14Z,17Z)); Water

## Description
A triglyceride (TG, triacylglycerol, TAG, or triacylglyceride) is an ester derived from glycerol and three fatty acids. Triglycerides are the main constituents of body fat in humans and other animals, as well as vegetable fat. They are also present in the blood to enable the bidirectional transference of adipose fat and blood glucose from the liver, and are a major component of human skin oils (Wikipedia). De novo biosynthesis of triglycerides is also known as the phosphatidic acid pathway, and it is mainly associated with the liver and adipose tissue. All membrane-localized enzymes are coloured dark green in the image. First, dihydroxyacetone phosphate (or glycerone phosphate) from glycolysis is used by the cytosolic enzyme glycerol-3-phosphate dehydrogenase [NAD(+)] to synthesize sn-glycerol 3-phosphate. Second, the mitochondrial outer membrane enzyme glycerol-3-phosphate acyltransferase esterifies an acyl-group to the sn-1 position of sn-glycerol 3-phosphate to form 1-acyl-sn-glycerol 3-phosphate (lysophosphatidic acid or LPA). The next three steps are localized to the endoplasmic reticulum membrane. The enzyme 1-acyl-sn-glycerol-3-phosphate acyltransferase converts LPA into phosphatidic acid (1,2-diacyl-sn-glycerol 3-phosphate) by esterifying an acyl-group to the sn-2 position of the glycerol backbone. Next, magnesium-dependent phosphatidate phosphatase catalyzes the conversion of phosphatidic acid into diacylglycerol. Last, the enzyme diacylglycerol O-acyltransferase synthesizes triacylglycerol from diacylglycerol and a fatty acyl-CoA.

Pathway: De Novo Triacylglycerol Biosynthesis TG(15:0/20:4(5Z,8Z,11Z,14Z)/20:4(8Z,11Z,14Z,17Z)) (SMP0073794, PW074810)